A KEGG organism pathway
Organism: Methanoregula formicica (Prokaryotes > Archaea > Methanobacteriota > Methanoregula)
Genes are placed on KEGG's reference pathway by orthology. The organism may not use every step.

[Reactions]
2-Hydroxymuconate <=> gamma-Oxalocrotonate (R03966, EC 5.3.2.6). Catalysed by 4-oxalocrotonate tautomerase: Metfor_1556.
2-Hydroxy-5-methyl-cis,cis-muconate <=> 2-Oxo-5-methyl-cis-muconate (R05389, EC 5.3.2.6). Catalysed by 4-oxalocrotonate tautomerase: Metfor_1556.
2-Carboxy-2,5-dihydro-5-oxofuran-2-acetate => 2-Oxo-2,3-dihydrofuran-5-acetate. 2-Carboxy-2,5-dihydro-5-oxofuran-2-acetate <=> 2-Oxo-2,3-dihydrofuran-5-acetate + CO2 (R03470, EC 4.1.1.44). Catalysed by 4-carboxymuconolactone decarboxylase: Metfor_0395.
Phenol => 4-Hydroxybenzoate. 4-Hydroxybenzoate <=> Phenol + CO2 (R01238, EC 4.1.1.61). Catalysed by flavin prenyltransferase: Metfor_0249.

This pathway is Degradation of aromatic compounds - Methanoregula formicica.
KEGG pathway mfo01220
Class: Pathway map
